Sphingomonas_sp__MAG_02__testmultiplegenomes_RAST_fbamodel_SEED_model (TheMEMOLab/SalmonMicrobialGenomeAtlas_SMGA): Reactions with no subsystem (part 1 of 3)
Organism: Sphingomonas sp.
273 reactions and 242 genes.

1. succinate dehyrdogenase
   FADH2 + Ubiquinone-8 => FAD + H+ + Ubiquinol-8  (cytosol_0)
   Genes: Sphingomonas_sp._MAG_02__testmultiplegenomes.RAST.CDS.3404 or Sphingomonas_sp._MAG_02__testmultiplegenomes.RAST.CDS.3403

2. lactate oxidation, EC 1.1.2.3
   L-Lactate + Ubiquinone-8 => Pyruvate + Ubiquinol-8  (cytosol_0)
   Genes: Sphingomonas_sp._MAG_02__testmultiplegenomes.RAST.CDS.2304 or Sphingomonas_sp._MAG_02__testmultiplegenomes.RAST.CDS.2465

3. UTP pyruvate 2 O phosphotransferase, EC 2.7.1.40
   Pyruvate + UTP => UDP + Phosphoenolpyruvate + H+  (cytosol_0)
   Genes: Sphingomonas_sp._MAG_02__testmultiplegenomes.RAST.CDS.3006

4. CTP pyruvate 2 O phosphotransferase, EC 2.7.1.40
   Pyruvate + CTP => Phosphoenolpyruvate + H+ + CDP  (cytosol_0)
   Genes: Sphingomonas_sp._MAG_02__testmultiplegenomes.RAST.CDS.3006

5. D-Amino acid dehydrogenase, EC 1.4.99.1
   H2O + FAD + H+ + D-Alanine <=> NH3 + Pyruvate + FADH2  (cytosol_0)
   Genes: Sphingomonas_sp._MAG_02__testmultiplegenomes.RAST.CDS.2052

6. 3 deoxy D manno octulosonate D arabinose lyase pyruvate forming, EC 4.1.2.23
   D-Arabinose + Pyruvate => KDO  (cytosol_0)
   Genes: unknown gene

7. 3-Hydroxy-2-methylpropanoate:NAD+ oxidoreductase, EC 1.1.1.31
   NAD + 3-Hydroxyisobutyrate <=> NADH + H+ + 3-Oxo-2-methylpropanoate  (cytosol_0)
   Genes: Sphingomonas_sp._MAG_02__testmultiplegenomes.RAST.CDS.787 or Sphingomonas_sp._MAG_02__testmultiplegenomes.RAST.CDS.1615

8. 2-Methyl-3-oxopropanoate:NAD+ oxidoreductase (CoA-propanoylating), EC 1.2.1.27
   NAD + CoA + 3-Oxo-2-methylpropanoate <=> NADH + CO2 + Propionyl-CoA  (cytosol_0)
   Genes: Sphingomonas_sp._MAG_02__testmultiplegenomes.RAST.CDS.1612

9. Dihydrolipoamide:NAD+ oxidoreductase, EC 1.8.1.4
   NAD + Dihydrolipoamide <=> NADH + H+ + Lipoamide  (cytosol_0)
   Genes: (Sphingomonas_sp._MAG_02__testmultiplegenomes.RAST.CDS.2235 or Sphingomonas_sp._MAG_02__testmultiplegenomes.RAST.CDS.1357) or Sphingomonas_sp._MAG_02__testmultiplegenomes.RAST.CDS.3498 or Sphingomonas_sp._MAG_02__testmultiplegenomes.RAST.CDS.2061

10. protein dithiol NADP plus oxidoreductase, EC 1.8.1.8
   NADP + Protein dithiol <=> NADPH + H+ + Protein disulfide  (cytosol_0)
   Genes: Sphingomonas_sp._MAG_02__testmultiplegenomes.RAST.CDS.618

11. Ferredoxin:NADP+ oxidoreductase, EC 1.18.1.2
   NADP + H+ + Reducedferredoxin => NADPH + Oxidizedferredoxin  (cytosol_0)
   Genes: Sphingomonas_sp._MAG_02__testmultiplegenomes.RAST.CDS.756

12. hydrogen ferredoxin oxidoreductase, EC 1.12.7.2, 1.12.99.-
   2 H+ + 2 Reducedferredoxin <=> 2 Oxidizedferredoxin + H2  (cytosol_0)
   Genes: Sphingomonas_sp._MAG_02__testmultiplegenomes.RAST.CDS.3011 or Sphingomonas_sp._MAG_02__testmultiplegenomes.RAST.CDS.2888 or Sphingomonas_sp._MAG_02__testmultiplegenomes.RAST.CDS.2886

13. FACOAL160(ISO), EC 6.2.1.3
   ATP + CoA + fa6 => PPi + AMP + fa6coa  (cytosol_0)
   Genes: Sphingomonas_sp._MAG_02__testmultiplegenomes.RAST.CDS.3753 or Sphingomonas_sp._MAG_02__testmultiplegenomes.RAST.CDS.3638 or Sphingomonas_sp._MAG_02__testmultiplegenomes.RAST.CDS.366 or Sphingomonas_sp._MAG_02__testmultiplegenomes.RAST.CDS.2529 or Sphingomonas_sp._MAG_02__testmultiplegenomes.RAST.CDS.2114 or Sphingomonas_sp._MAG_02__testmultiplegenomes.RAST.CDS.574 or Sphingomonas_sp._MAG_02__testmultiplegenomes.RAST.CDS.2396 or Sphingomonas_sp._MAG_02__testmultiplegenomes.RAST.CDS.2397

14. isohexadecanoyl-1-acylglycerol-3-phosphate O-acyltransferase, EC 2.3.1.51
   fa6coa + 1-isohexadecanoyl-sn-glycerol 3-phosphate => CoA + H+ + 1,2-diisohexadecanoyl-sn-glycerol 3-phosphate  (cytosol_0)
   Genes: Sphingomonas_sp._MAG_02__testmultiplegenomes.RAST.CDS.3248

15. isohexadecanoyl-phosphatidate cytidylyltransferase, EC 2.7.7.41
   CTP + 1,2-diisohexadecanoyl-sn-glycerol 3-phosphate => PPi + H+ + CDP-1,2-diisohexadecanoylglycerol  (cytosol_0)
   Genes: Sphingomonas_sp._MAG_02__testmultiplegenomes.RAST.CDS.744

16. isohexadecanoyl-CDPdiacylglycerol-serine O-phosphatidyltransferase, EC 2.7.8.8
   L-Serine + CDP-1,2-diisohexadecanoylglycerol => CMP + 2 H+ + Diisohexadecanoylphosphatidylserine  (cytosol_0)
   Genes: Sphingomonas_sp._MAG_02__testmultiplegenomes.RAST.CDS.1360

17. isohexadecanoyl-phosphatidylserine decarboxylase, EC 4.1.1.65
   2 H+ + Diisohexadecanoylphosphatidylserine => CO2 + Diisohexadecanoylphosphatidylethanolamine  (cytosol_0)
   Genes: Sphingomonas_sp._MAG_02__testmultiplegenomes.RAST.CDS.2652 or Sphingomonas_sp._MAG_02__testmultiplegenomes.RAST.CDS.1359

18. isohexadecanoyl-CDPdiacylglycerol:sn-glycerol-3-phosphate 3-phosphatidyltransferase, EC 2.7.8.5
   Glycerol-3-phosphate + CDP-1,2-diisohexadecanoylglycerol <=> CMP + Diisohexadecanoylphosphatidylglycerophosphate  (cytosol_0)
   Genes: Sphingomonas_sp._MAG_02__testmultiplegenomes.RAST.CDS.2975

19. 7-methyl-trans-oct-2-enoyl-ACP:NAD+ oxidoreductase (A-specific), EC 1.3.1.0
   NADH + H+ + 7-methyl-trans-oct-2-enoyl-ACP => NAD + 7-methyl-octanoyl-ACP  (cytosol_0)
   Genes: Sphingomonas_sp._MAG_02__testmultiplegenomes.RAST.CDS.1035

20. Acyl carrier protein acetyltransferase
   CoA + Myristoyl-ACP <=> Myristoyl-CoA + ACP  (cytosol_0)
   Genes: Sphingomonas_sp._MAG_02__testmultiplegenomes.RAST.CDS.2642 or Sphingomonas_sp._MAG_02__testmultiplegenomes.RAST.CDS.2935

21. myristoyl CoA hydrolase, EC 3.1.2.2
   H2O + Myristoyl-CoA => CoA + H+ + Myristic acid  (cytosol_0)
   Genes: Sphingomonas_sp._MAG_02__testmultiplegenomes.RAST.CDS.2360

22. Lysophospholipase L2 (2-acylglycerophosphoethanolamine, n-C14:0), EC 3.1.1.5
   H2O + 2-Acyl-sn-glycero-3-phosphoethanolamine tetradecanoyl <=> H+ + Glycerophosphoethanolamine + Myristic acid  (cytosol_0)
   Genes: Sphingomonas_sp._MAG_02__testmultiplegenomes.RAST.CDS.1006

23. Lysophospholipase L1 (2-acylglycerophosphoethanolamine, n-C16:1) (periplasm), EC 3.1.1.5
   H2O + 1-Acyl-sn-glycero-3-phosphoethanolamine hexadec-9-enoyl <=> H+ + Glycerophosphoethanolamine + hexadecenoate  (cytosol_0)
   Genes: Sphingomonas_sp._MAG_02__testmultiplegenomes.RAST.CDS.1006

24. Lysophospholipase L2 (2-acylglycerophosphoethanolamine, n-C12:0), EC 3.1.1.5
   H2O + 2-Acyl-sn-glycero-3-phosphoethanolamine dodecanoyl <=> H+ + Glycerophosphoethanolamine + ddca  (cytosol_0)
   Genes: Sphingomonas_sp._MAG_02__testmultiplegenomes.RAST.CDS.1006

25. Lysophospholipase L2 (2-acylglycerophosphoethanolamine, n-C16:0), EC 3.1.1.5
   H2O + 2-Acyl-sn-glycero-3-phosphoethanolamine (n-C16:0) <=> H+ + Palmitate + Glycerophosphoethanolamine  (cytosol_0)
   Genes: Sphingomonas_sp._MAG_02__testmultiplegenomes.RAST.CDS.1006

26. Lysophospholipase L1 (2-acylglycerophosphotidate, n-C16:0) (periplasm), EC 3.1.1.5
   H2O + 1-hexadecanoyl-sn-glycerol 3-phosphate <=> 2 H+ + Glycerol-3-phosphate + Palmitate  (cytosol_0)
   Genes: Sphingomonas_sp._MAG_02__testmultiplegenomes.RAST.CDS.1006

27. glycerol-3-phosphate dehydrogenase (menaquinone-8), EC 1.1.99.5
   Glycerol-3-phosphate + Menaquinone 8 => Glycerone-phosphate + Menaquinol 8  (cytosol_0)
   Genes: Sphingomonas_sp._MAG_02__testmultiplegenomes.RAST.CDS.812 or Sphingomonas_sp._MAG_02__testmultiplegenomes.RAST.CDS.868

28. Glycerone phosphate phosphohydrolase (alkaline optimum), EC 3.1.3.1, 3.1.3.2
   H2O + Glycerone-phosphate => Phosphate + Glycerone  (cytosol_0)
   Genes: Sphingomonas_sp._MAG_02__testmultiplegenomes.RAST.CDS.1165 or Sphingomonas_sp._MAG_02__testmultiplegenomes.RAST.CDS.3302 or Sphingomonas_sp._MAG_02__testmultiplegenomes.RAST.CDS.671

29. fumarate reductase, EC 1.3.99.1
   Fumarate + Menaquinol 8 <=> Succinate + Menaquinone 8  (cytosol_0)
   Genes: Sphingomonas_sp._MAG_02__testmultiplegenomes.RAST.CDS.3404 and Sphingomonas_sp._MAG_02__testmultiplegenomes.RAST.CDS.3403

30. fumarate reductase, EC 1.3.99.1
   Fumarate + 2-Demethylmenaquinol 8 <=> Succinate + 2-Demethylmenaquinone 8  (cytosol_0)
   Genes: Sphingomonas_sp._MAG_02__testmultiplegenomes.RAST.CDS.3404 and Sphingomonas_sp._MAG_02__testmultiplegenomes.RAST.CDS.3403

31. quinone reductase, EC 1.6.5.2, 1.6.5.3
   NADH + H+ + 2-Demethylmenaquinone 8 => NAD + 2-Demethylmenaquinol 8  (cytosol_0)
   Genes: Sphingomonas_sp._MAG_02__testmultiplegenomes.RAST.CDS.98

32. S-adenosylmethione:2-demethylmenaquinone methyltransferase
   2-Demethylmenaquinone 8 + S-Adenosyl-L-methionine => S-Adenosyl-homocysteine + Menaquinone 8 + H+  (cytosol_0)
   Genes: unknown gene

33. NADH dehydrogenase (menaquinone-8 & 0 protons), EC 1.6.5.3
   NADH + H+ + Menaquinone 8 => NAD + Menaquinol 8  (cytosol_0)
   Genes: Sphingomonas_sp._MAG_02__testmultiplegenomes.RAST.CDS.98

34. Malate dehydrogenase (menaquinone 8 as acceptor), EC 1.1.99.16
   L-Malate + Menaquinone 8 => Oxaloacetate + Menaquinol 8  (cytosol_0)
   Genes: Sphingomonas_sp._MAG_02__testmultiplegenomes.RAST.CDS.2487

35. L-Lactate dehydrogenase (menaquinone), EC 1.1.2.3
   L-Lactate + Menaquinone 8 => Pyruvate + Menaquinol 8  (cytosol_0)
   Genes: Sphingomonas_sp._MAG_02__testmultiplegenomes.RAST.CDS.2304 or Sphingomonas_sp._MAG_02__testmultiplegenomes.RAST.CDS.2465

36. dihydroorotic acid (menaquinone-8), EC 1.3.3.1
   S-Dihydroorotate + Menaquinone 8 => Orotate + Menaquinol 8  (cytosol_0)
   Genes: Sphingomonas_sp._MAG_02__testmultiplegenomes.RAST.CDS.2112

37. GramNegativeBiomass auto biomass
   0.00280616 Ca2+ + 0.352233 L-Valine + 0.179456 L-Serine + 0.0250106 core oligosaccharide lipid A + 0.00280616 CoA + 0.0472019 L-Tryptophan + 0.00280616 TPP + 0.00280616 NADP + 0.00280616 fe3 + 0.00280616 Menaquinone 8 + 0.154519 L-Phenylalanine + 0.127801 L-Methionine + 0.0311453 Stearoylcardiolipin (B. subtilis) + 0.219088 L-Glutamine + 0.0792636 L-Histidine + 0.00280616 2-Demethylmenaquinone 8 + 0.00280616 Zn2+ + 0.200831 L-Asparagine + 0.00280616 Mn2+ + 40.1102 ATP + 0.0250106 Peptidoglycan polymer (n subunits) + 0.246697 L-Arginine + 0.211073 L-Threonine + 0.00280616 Pyridoxal phosphate + 0.0311453 phosphatidylethanolamine dioctadecanoyl + 0.0908319 UTP + 0.00280616 Cl- + 0.0101552 dATP + 0.0841036 CTP + 0.00280616 Heme + 0.200831 L-Aspartate + 0.0761465 L-Cysteine + 0.00280616 Spermidine + 0.00280616 K+ + 0.0250106 Bactoprenyl diphosphate + 0.00280616 S-Adenosyl-L-methionine + 35.5403 H2O + Protein biosynthesis + 0.00280616 ACP + 0.0218801 dCTP + 0.00280616 Tetrahydrofolate + 0.285438 L-Lysine + 0.00280616 Ubiquinone-8 + 0.00280616 Calomide + 0.00280616 Mg + 0.00280616 Sulfate + 0.0218801 dGTP + 0.00280616 Putrescine + 0.0101552 TTP + 0.00280616 Riboflavin + 0.00280616 NAD + 0.50987 Glycine + 0.120677 L-Tyrosine + DNA replication + 0.219088 L-Glutamate + 0.00280616 Siroheme + 0.00280616 Fe2+ + 0.241799 L-Isoleucine + 0.375389 L-Leucine + 0.00280616 FAD + 0.00280616 GSH + 0.00280616 BIOT + 0.00280616 5-Methyltetrahydrofolate + RNA transcription + 0.00280616 Cu2+ + 0.00280616 10-Formyltetrahydrofolate + 0.0311453 Phosphatidylglycerol dioctadecanoyl + 0.00280616 Co2+ + 0.427934 L-Alanine + 0.00280616 UDP-N-acetylglucosamine + 0.00280616 FMN + 0.184355 L-Proline + 0.135407 GTP => 0.00280616 apo-ACP + 0.484589 PPi + 0.00280616 Cobinamide + 40 H+ + 0.00280616 Dimethylbenzimidazole + Biomass + 40 ADP + 39.9972 Phosphate + 0.0250106 Peptidoglycan polymer (n-1 subunits)  (cytosol_0)

38. Peptidoglycan subunit synthesis
   Undecaprenyl-diphospho-N-acetylmuramoyl--N-acetylglucosamine-L-ala-D-glu-meso-2-6-diaminopimeloyl-D-ala-D-ala + Peptidoglycan polymer (n-1 subunits) <=> Bactoprenyl diphosphate + Peptidoglycan polymer (n subunits)  (cytosol_0)
   Genes: Sphingomonas_sp._MAG_02__testmultiplegenomes.RAST.CDS.1826 or Sphingomonas_sp._MAG_02__testmultiplegenomes.RAST.CDS.2562 or Sphingomonas_sp._MAG_02__testmultiplegenomes.RAST.CDS.961

39. isopentadecanoyl-CDPdiacylglycerol:sn-glycerol-3-phosphate 3-phosphatidyltransferase, EC 2.7.8.5
   Glycerol-3-phosphate + CDP-1,2-diisopentadecanoylglycerol <=> CMP + Diisopentadecanoylphosphatidylglycerophosphate  (cytosol_0)
   Genes: Sphingomonas_sp._MAG_02__testmultiplegenomes.RAST.CDS.2975

40. Lysophospholipase L2 (2-acylglycerophosphotidate, n-C12:0), EC 3.1.1.5
   H2O + 2-dodecanoyl-sn-glycerol 3-phosphate <=> 2 H+ + Glycerol-3-phosphate + ddca  (cytosol_0)
   Genes: Sphingomonas_sp._MAG_02__testmultiplegenomes.RAST.CDS.1006

41. Lysophospholipase L1 (2-acylglycerophosphotidate, n-C12:0) (periplasm), EC 3.1.1.5
   H2O + 1-dodecanoyl-sn-glycerol 3-phosphate <=> H+ + Glycerol-3-phosphate + ddca  (cytosol_0)
   Genes: Sphingomonas_sp._MAG_02__testmultiplegenomes.RAST.CDS.1006

42. Lysophospholipase L2 (2-acylglycerophosphotidate, n-C18:1), EC 3.1.1.5
   H2O + 2-octadec-11-enoyl-sn-glycerol 3-phosphate <=> 2 H+ + Glycerol-3-phosphate + octadecenoate  (cytosol_0)
   Genes: Sphingomonas_sp._MAG_02__testmultiplegenomes.RAST.CDS.1006

43. Lysophospholipase L1 (2-acylglycerophosphotidate, n-C18:1) (periplasm), EC 3.1.1.5
   H2O + 1-octadec-11-enoyl-sn-glycerol 3-phosphate <=> 2 H+ + Glycerol-3-phosphate + octadecenoate  (cytosol_0)
   Genes: Sphingomonas_sp._MAG_02__testmultiplegenomes.RAST.CDS.1006

44. anteisopentadecanoyl-CDPdiacylglycerol:sn-glycerol-3-phosphate 3-phosphatidyltransferase, EC 2.7.8.5
   Glycerol-3-phosphate + CDP-1,2-dianteisopentadecanoylglycerol <=> CMP + Dianteisopentadecanoylphosphatidylglycerophosphate  (cytosol_0)
   Genes: Sphingomonas_sp._MAG_02__testmultiplegenomes.RAST.CDS.2975

45. Phosphatidylglycerol synthase (n-C16:0), EC 2.7.8.5
   Glycerol-3-phosphate + CDP-1,2-dihexadecanoylglycerol <=> CMP + Phosphatidylglycerophosphate dihexadecanoyl  (cytosol_0)
   Genes: Sphingomonas_sp._MAG_02__testmultiplegenomes.RAST.CDS.2975

46. Phosphatidylglycerol synthase (n-C18:1), EC 2.7.8.5
   Glycerol-3-phosphate + CDP-1,2-dioctadec-11-enoylglycerol <=> CMP + Phosphatidylglycerophosphate dioctadec-11-enoyl  (cytosol_0)
   Genes: Sphingomonas_sp._MAG_02__testmultiplegenomes.RAST.CDS.2975

47. Lysophospholipase L2 (2-acylglycerophosphotidate, n-C18:0), EC 3.1.1.5
   H2O + 2-octadecanoyl-sn-glycerol 3-phosphate <=> 2 H+ + Glycerol-3-phosphate + ocdca  (cytosol_0)
   Genes: Sphingomonas_sp._MAG_02__testmultiplegenomes.RAST.CDS.1006

48. Lysophospholipase L1 (2-acylglycerophosphotidate, n-C18:0) (periplasm), EC 3.1.1.5
   H2O + 1-octadecanoyl-sn-glycerol 3-phosphate <=> H+ + Glycerol-3-phosphate + ocdca  (cytosol_0)
   Genes: Sphingomonas_sp._MAG_02__testmultiplegenomes.RAST.CDS.1006

49. Lysophospholipase L2 (2-acylglycerophosphotidate, n-C16:1), EC 3.1.1.5
   H2O + 2-hexadec-9-enoyl-sn-glycerol 3-phosphate <=> 2 H+ + Glycerol-3-phosphate + hexadecenoate  (cytosol_0)
   Genes: Sphingomonas_sp._MAG_02__testmultiplegenomes.RAST.CDS.1006

50. glycerol-3-phosphate acyltransferase (C12:0), EC 2.3.1.15
   Glycerol-3-phosphate + Dodecanoyl-ACP => ACP + 1-dodecanoyl-sn-glycerol 3-phosphate  (cytosol_0)
   Genes: Sphingomonas_sp._MAG_02__testmultiplegenomes.RAST.CDS.2645 or Sphingomonas_sp._MAG_02__testmultiplegenomes.RAST.CDS.1964

51. stearyl-ACP:[acyl-carrier-protein] transferase, EC 2.3.1.3
   CoA + H+ + Octodecanoyl-ACP <=> strcoa + ACP  (cytosol_0)
   Genes: Sphingomonas_sp._MAG_02__testmultiplegenomes.RAST.CDS.2935 or Sphingomonas_sp._MAG_02__testmultiplegenomes.RAST.CDS.2642

52. stearoyl-1-acylglycerol-3-phosphate O-acyltransferase, EC 2.3.1.51
   H+ + strcoa + 1-octadecanoyl-sn-glycerol 3-phosphate => CoA + 1,2-dioctadecanoyl-sn-glycerol 3-phosphate  (cytosol_0)
   Genes: Sphingomonas_sp._MAG_02__testmultiplegenomes.RAST.CDS.3248

53. CDP-diacylglycerol synthetase (n-C18:0), EC 2.7.7.41
   CTP + 1,2-dioctadecanoyl-sn-glycerol 3-phosphate => PPi + H+ + CDP-1,2-dioctadecanoylglycerol  (cytosol_0)
   Genes: Sphingomonas_sp._MAG_02__testmultiplegenomes.RAST.CDS.744

54. Phosphatidylserine syntase (n-C18:0), EC 2.7.8.8
   L-Serine + CDP-1,2-dioctadecanoylglycerol => CMP + 2 H+ + phosphatidylserine dioctadecanoyl  (cytosol_0)
   Genes: Sphingomonas_sp._MAG_02__testmultiplegenomes.RAST.CDS.1360

55. Phosphatidylserine decarboxylase (n-C18:0), EC 4.1.1.65
   2 H+ + phosphatidylserine dioctadecanoyl => CO2 + phosphatidylethanolamine dioctadecanoyl  (cytosol_0)
   Genes: Sphingomonas_sp._MAG_02__testmultiplegenomes.RAST.CDS.1359 or Sphingomonas_sp._MAG_02__testmultiplegenomes.RAST.CDS.2652

56. Phosphatidylglycerol synthase (n-C18:0), EC 2.7.8.5
   Glycerol-3-phosphate + CDP-1,2-dioctadecanoylglycerol <=> CMP + Phosphatidylglycerophosphate dioctadecanoyl  (cytosol_0)
   Genes: Sphingomonas_sp._MAG_02__testmultiplegenomes.RAST.CDS.2975

57. phosphatidylglycerol phosphate phosphatase (n-C18:0), EC 3.1.3.27
   H2O + Phosphatidylglycerophosphate dioctadecanoyl => Phosphate + Phosphatidylglycerol dioctadecanoyl + H+  (cytosol_0)
   Genes: unknown gene

58. stearoyl-cardiolipin synthase
   2 Phosphatidylglycerol dioctadecanoyl => Stearoylcardiolipin (B. subtilis) + Glycerol  (cytosol_0)
   Genes: unknown gene

59. acyl-[acyl-carrier-protein] synthetase  (n-C16:1), EC 6.2.1.20
   ATP + ACP + hexadecenoate => PPi + AMP + 2 H+ + Hexadecenoyl-ACP  (cytosol_0)
   Genes: Sphingomonas_sp._MAG_02__testmultiplegenomes.RAST.CDS.2645 or Sphingomonas_sp._MAG_02__testmultiplegenomes.RAST.CDS.1964

60. 1-hexadec-7-enoyl-sn-glycerol 3-phosphate O-acyltransferase (n-C16:1), EC 2.3.1.51
   H+ + Hexadecenoyl-ACP + 1-hexadec-9-enoyl-sn-glycerol 3-phosphate => ACP + 1,2-dihexadec-9-enoyl-sn-glycerol 3-phosphate  (cytosol_0)
   Genes: Sphingomonas_sp._MAG_02__testmultiplegenomes.RAST.CDS.3248

61. laurate acyl carrier protein ligase, EC 6.2.1.20
   ATP + ddca + ACP => PPi + AMP + H+ + Dodecanoyl-ACP  (cytosol_0)
   Genes: Sphingomonas_sp._MAG_02__testmultiplegenomes.RAST.CDS.1964 or Sphingomonas_sp._MAG_02__testmultiplegenomes.RAST.CDS.2645

62. 1-tetradecanoyl-sn-glycerol 3-phosphate O-acyltransferase (n-C12:0), EC 2.3.1.51
   H+ + Dodecanoyl-ACP + 1-dodecanoyl-sn-glycerol 3-phosphate => ACP + 1,2-didodecanoyl-sn-glycerol 3-phosphate  (cytosol_0)
   Genes: Sphingomonas_sp._MAG_02__testmultiplegenomes.RAST.CDS.3248

63. acyl-[acyl-carrier-protein] synthetase  (n-C14:1), EC 6.2.1.20
   ATP + ACP + tetradecenoate => PPi + AMP + 2 H+ + Tetradecenoyl-ACP  (cytosol_0)
   Genes: Sphingomonas_sp._MAG_02__testmultiplegenomes.RAST.CDS.2645 or Sphingomonas_sp._MAG_02__testmultiplegenomes.RAST.CDS.1964

64. 1-tetradec-7-enoyl-sn-glycerol 3-phosphate O-acyltransferase (n-C14:1), EC 2.3.1.51
   H+ + Tetradecenoyl-ACP + 1-tetradec-7-enoyl-sn-glycerol 3-phosphate => ACP + 1,2-ditetradec-7-enoyl-sn-glycerol 3-phosphate  (cytosol_0)
   Genes: Sphingomonas_sp._MAG_02__testmultiplegenomes.RAST.CDS.3248

65. CDP-diacylglycerol synthetase (n-C14:1), EC 2.7.7.41
   CTP + 1,2-ditetradec-7-enoyl-sn-glycerol 3-phosphate => PPi + H+ + CDP-1,2-ditetradec-7-enoylglycerol  (cytosol_0)
   Genes: Sphingomonas_sp._MAG_02__testmultiplegenomes.RAST.CDS.744

66. Phosphatidylglycerol synthase (n-C14:1), EC 2.7.8.5
   Glycerol-3-phosphate + CDP-1,2-ditetradec-7-enoylglycerol <=> CMP + Phosphatidylglycerophosphate ditetradec-7-enoyl  (cytosol_0)
   Genes: Sphingomonas_sp._MAG_02__testmultiplegenomes.RAST.CDS.2975

67. Phosphatidylserine syntase (n-C14:1), EC 2.7.8.8
   L-Serine + CDP-1,2-ditetradec-7-enoylglycerol => CMP + 2 H+ + phosphatidylserine ditetradec-7-enoyl  (cytosol_0)
   Genes: Sphingomonas_sp._MAG_02__testmultiplegenomes.RAST.CDS.1360

68. Phosphatidylserine decarboxylase (n-C14:1), EC 4.1.1.65
   2 H+ + phosphatidylserine ditetradec-7-enoyl => CO2 + phosphatidylethanolamine ditetradec-7-enoyl  (cytosol_0)
   Genes: Sphingomonas_sp._MAG_02__testmultiplegenomes.RAST.CDS.2652 or Sphingomonas_sp._MAG_02__testmultiplegenomes.RAST.CDS.1359

69. glycerol-3-phosphate acyltransferase (C14:1), EC 2.3.1.15
   2 H+ + Glycerol-3-phosphate + Tetradecenoyl-ACP => ACP + 1-tetradec-7-enoyl-sn-glycerol 3-phosphate  (cytosol_0)
   Genes: Sphingomonas_sp._MAG_02__testmultiplegenomes.RAST.CDS.1964 or Sphingomonas_sp._MAG_02__testmultiplegenomes.RAST.CDS.2645

70. Lysophospholipase L1 (2-acylglycerophosphotidate, n-C14:1) (periplasm), EC 3.1.1.5
   H2O + 1-tetradec-7-enoyl-sn-glycerol 3-phosphate => 2 H+ + Glycerol-3-phosphate + tetradecenoate  (cytosol_0)
   Genes: Sphingomonas_sp._MAG_02__testmultiplegenomes.RAST.CDS.1006

71. Lysophospholipase L2 (2-acylglycerophosphotidate, n-C16:0), EC 3.1.1.5
   H2O + 2-hexadecanoyl-sn-glycerol 3-phosphate <=> 2 H+ + Glycerol-3-phosphate + Palmitate  (cytosol_0)
   Genes: Sphingomonas_sp._MAG_02__testmultiplegenomes.RAST.CDS.1006

72. Lysophospholipase L2 (2-acylglycerophosphotidate, n-C14:0), EC 3.1.1.5
   H2O + 2-tetradecanoyl-sn-glycerol 3-phosphate <=> 2 H+ + Glycerol-3-phosphate + Myristic acid  (cytosol_0)
   Genes: Sphingomonas_sp._MAG_02__testmultiplegenomes.RAST.CDS.1006

73. Glycerophosphodiester phosphodiesterase (Glycerophosphoserine), EC 3.1.4.46
   H2O + Glycerophosphoserine <=> L-Serine + H+ + Glycerol-3-phosphate  (cytosol_0)
   Genes: Sphingomonas_sp._MAG_02__testmultiplegenomes.RAST.CDS.2194

74. isotetradecanoyl-CDPdiacylglycerol-serine O-phosphatidyltransferase, EC 2.7.8.8
   L-Serine + CDP-1,2-diisotetradecanoylglycerol => CMP + 2 H+ + Diisotetradecanoylphosphatidylserine  (cytosol_0)
   Genes: Sphingomonas_sp._MAG_02__testmultiplegenomes.RAST.CDS.1360

75. isotetradecanoyl-phosphatidylserine decarboxylase, EC 4.1.1.65
   2 H+ + Diisotetradecanoylphosphatidylserine => CO2 + Diisotetradecanoylphosphatidylethanolamine  (cytosol_0)
   Genes: Sphingomonas_sp._MAG_02__testmultiplegenomes.RAST.CDS.1359 or Sphingomonas_sp._MAG_02__testmultiplegenomes.RAST.CDS.2652

76. L-Serine hydro-lyase (adding homocysteine), EC 4.2.1.22
   L-Serine + Homocysteine <=> H2O + Cystathionine  (cytosol_0)
   Genes: Sphingomonas_sp._MAG_02__testmultiplegenomes.RAST.CDS.2248

77. Cystathionine L-homocysteine-lyase (deaminating), EC 4.4.1.8
   H2O + Cystathionine => NH3 + Pyruvate + Homocysteine  (cytosol_0)
   Genes: Sphingomonas_sp._MAG_02__testmultiplegenomes.RAST.CDS.1113

78. Phosphatidylserine syntase (n-C14:0), EC 2.7.8.8
   L-Serine + CDP-1,2-ditetradecanoylglycerol => CMP + 2 H+ + phosphatidylserine ditetradecanoyl  (cytosol_0)
   Genes: Sphingomonas_sp._MAG_02__testmultiplegenomes.RAST.CDS.1360

79. Phosphatidylserine decarboxylase (n-C14:0), EC 4.1.1.65
   2 H+ + phosphatidylserine ditetradecanoyl => CO2 + phosphatidylethanolamine ditetradecanoyl  (cytosol_0)
   Genes: Sphingomonas_sp._MAG_02__testmultiplegenomes.RAST.CDS.1359 or Sphingomonas_sp._MAG_02__testmultiplegenomes.RAST.CDS.2652

80. Phosphatidylserine syntase (n-C16:1), EC 2.7.8.8
   L-Serine + CDP-1,2-dihexadec-9-enoylglycerol => CMP + 2 H+ + phosphatidylserine dihexadec-9-enoyl  (cytosol_0)
   Genes: Sphingomonas_sp._MAG_02__testmultiplegenomes.RAST.CDS.1360

81. Phosphatidylserine decarboxylase (n-C16:1), EC 4.1.1.65
   2 H+ + phosphatidylserine dihexadec-9-enoyl => CO2 + phosphatidylethanolamine dihexadec-9enoyl  (cytosol_0)
   Genes: Sphingomonas_sp._MAG_02__testmultiplegenomes.RAST.CDS.2652 or Sphingomonas_sp._MAG_02__testmultiplegenomes.RAST.CDS.1359

82. anteisopentadecanoyl-CDPdiacylglycerol-serine O-phosphatidyltransferase, EC 2.7.8.8
   L-Serine + CDP-1,2-dianteisopentadecanoylglycerol => CMP + 2 H+ + Dianteisopentadecanoylphosphatidylserine  (cytosol_0)
   Genes: Sphingomonas_sp._MAG_02__testmultiplegenomes.RAST.CDS.1360

83. anteisopentadecanoyl-phosphatidylserine decarboxylase, EC 4.1.1.65
   2 H+ + Dianteisopentadecanoylphosphatidylserine => CO2 + Dianteisopentadecanoylphosphatidylethanolamine  (cytosol_0)
   Genes: Sphingomonas_sp._MAG_02__testmultiplegenomes.RAST.CDS.1359 or Sphingomonas_sp._MAG_02__testmultiplegenomes.RAST.CDS.2652

84. anteisoheptadecanoyl-CDPdiacylglycerol-serine O-phosphatidyltransferase, EC 2.7.8.8
   L-Serine + CDP-1,2-dianteisoheptadecanoylglycerol => CMP + 2 H+ + Dianteisoheptadecanoylphosphatidylserine  (cytosol_0)
   Genes: Sphingomonas_sp._MAG_02__testmultiplegenomes.RAST.CDS.1360

85. anteisoheptadecanoyl-phosphatidylserine decarboxylase, EC 4.1.1.65
   2 H+ + Dianteisoheptadecanoylphosphatidylserine => CO2 + Dianteisoheptadecanoylphosphatidylethanolamine  (cytosol_0)
   Genes: Sphingomonas_sp._MAG_02__testmultiplegenomes.RAST.CDS.2652 or Sphingomonas_sp._MAG_02__testmultiplegenomes.RAST.CDS.1359

86. Phosphatidylserine syntase (n-C12:0), EC 2.7.8.8
   L-Serine + CDP-1,2-didodecanoylglycerol => CMP + 2 H+ + phosphatidylserine didodecanoyl  (cytosol_0)
   Genes: Sphingomonas_sp._MAG_02__testmultiplegenomes.RAST.CDS.1360

87. Phosphatidylserine decarboxylase (n-C12:0), EC 4.1.1.65
   2 H+ + phosphatidylserine didodecanoyl => CO2 + phosphatidylethanolamine didodecanoyl  (cytosol_0)
   Genes: Sphingomonas_sp._MAG_02__testmultiplegenomes.RAST.CDS.2652 or Sphingomonas_sp._MAG_02__testmultiplegenomes.RAST.CDS.1359

88. isopentadecanoyl-CDPdiacylglycerol-serine O-phosphatidyltransferase, EC 2.7.8.8
   L-Serine + CDP-1,2-diisopentadecanoylglycerol => CMP + 2 H+ + Diisopentadecanoylphosphatidylserine  (cytosol_0)
   Genes: Sphingomonas_sp._MAG_02__testmultiplegenomes.RAST.CDS.1360

89. isopentadecanoyl-phosphatidylserine decarboxylase, EC 4.1.1.65
   2 H+ + Diisopentadecanoylphosphatidylserine => CO2 + Diisopentadecanoylphosphatidylethanolamine  (cytosol_0)
   Genes: Sphingomonas_sp._MAG_02__testmultiplegenomes.RAST.CDS.1359 or Sphingomonas_sp._MAG_02__testmultiplegenomes.RAST.CDS.2652

90. isoheptadecanoyl-CDPdiacylglycerol-serine O-phosphatidyltransferase, EC 2.7.8.8
   L-Serine + CDP-1,2-diisoheptadecanoylglycerol => CMP + 2 H+ + Diisoheptadecanoylphosphatidylserine  (cytosol_0)
   Genes: Sphingomonas_sp._MAG_02__testmultiplegenomes.RAST.CDS.1360

91. isoheptadecanoyl-phosphatidylserine decarboxylase, EC 4.1.1.65
   2 H+ + Diisoheptadecanoylphosphatidylserine => CO2 + Diisoheptadecanoylphosphatidylethanolamine  (cytosol_0)
   Genes: Sphingomonas_sp._MAG_02__testmultiplegenomes.RAST.CDS.1359 or Sphingomonas_sp._MAG_02__testmultiplegenomes.RAST.CDS.2652

92. Phosphatidylserine syntase (n-C18:1), EC 2.7.8.8
   L-Serine + CDP-1,2-dioctadec-11-enoylglycerol => CMP + 2 H+ + phosphatidylserine dioctadec-11-enoyl  (cytosol_0)
   Genes: Sphingomonas_sp._MAG_02__testmultiplegenomes.RAST.CDS.1360

93. Phosphatidylserine decarboxylase (n-C18:1), EC 4.1.1.65
   2 H+ + phosphatidylserine dioctadec-11-enoyl => CO2 + phosphatidylethanolamine dioctadec-11-enoyl  (cytosol_0)
   Genes: Sphingomonas_sp._MAG_02__testmultiplegenomes.RAST.CDS.2652 or Sphingomonas_sp._MAG_02__testmultiplegenomes.RAST.CDS.1359

94. Phosphatidylserine syntase (n-C16:0), EC 2.7.8.8
   L-Serine + CDP-1,2-dihexadecanoylglycerol => CMP + 2 H+ + phosphatidylserine dihexadecanoyl  (cytosol_0)
   Genes: Sphingomonas_sp._MAG_02__testmultiplegenomes.RAST.CDS.1360

95. Phosphatidylserine decarboxylase (n-C16:0), EC 4.1.1.65
   2 H+ + phosphatidylserine dihexadecanoyl => CO2 + phosphatidylethanolamine dihexadecanoyl  (cytosol_0)
   Genes: Sphingomonas_sp._MAG_02__testmultiplegenomes.RAST.CDS.2652 or Sphingomonas_sp._MAG_02__testmultiplegenomes.RAST.CDS.1359

96. apolipoprotein N-acyltransferase (phosphatidylethanolamine, periplasm)
   applipoprotein + phosphatidylethanolamine dihexadecanoyl <=> H+ + Lipoprotein + 2-Acyl-sn-glycero-3-phosphoethanolamine (n-C16:0)  (cytosol_0)
   Genes: Sphingomonas_sp._MAG_02__testmultiplegenomes.RAST.CDS.310

97. apolipoprotein N-acyltransferase (phosphatidylglycerol, periplasm)
   applipoprotein + Phosphatidylglycerol dihexadecanoyl <=> H+ + Lipoprotein + 2-Acyl-sn-glycero-3-phosphoglycerol hexadecanoyl  (cytosol_0)
   Genes: Sphingomonas_sp._MAG_02__testmultiplegenomes.RAST.CDS.310

98. Lysophospholipase L2 (2-acylglycerophosphoglycerol, n-C16:0), EC 3.1.1.5
   H2O + 2-Acyl-sn-glycero-3-phosphoglycerol hexadecanoyl <=> H+ + Palmitate + Glycerophosphoglycerol  (cytosol_0)
   Genes: Sphingomonas_sp._MAG_02__testmultiplegenomes.RAST.CDS.1006

99. Lysophospholipase L1 (2-acylglycerophosphoglycerol, n-C16:0) (periplasm), EC 3.1.1.5
   H2O + 1-Acyl-sn-glycero-3-phosphoglycerol hexadecanoyl <=> H+ + Palmitate + Glycerophosphoglycerol  (cytosol_0)
   Genes: Sphingomonas_sp._MAG_02__testmultiplegenomes.RAST.CDS.1006

100. Lysophospholipase L1 (2-acylglycerophosphoethanolamine, n-C16:0) (periplasm), EC 3.1.1.5
   H2O + 1-Acyl-sn-glycero-3-phosphoethanolamine hexadecanoyl <=> H+ + Palmitate + Glycerophosphoethanolamine  (cytosol_0)
   Genes: Sphingomonas_sp._MAG_02__testmultiplegenomes.RAST.CDS.1006

101. Lysophospholipase L2 (2-acylglycerophosphoethanolamine, n-C18:1), EC 3.1.1.5
   H2O + 2-Acyl-sn-glycero-3-phosphoethanolamine octadec-11-enoyl <=> H+ + Glycerophosphoethanolamine + octadecenoate  (cytosol_0)
   Genes: Sphingomonas_sp._MAG_02__testmultiplegenomes.RAST.CDS.1006

102. Lysophospholipase L2 (2-acylglycerophosphoethanolamine, n-C18:0), EC 3.1.1.5
   H2O + 2-Acyl-sn-glycero-3-phosphoethanolamine (n-C18:0) <=> H+ + Glycerophosphoethanolamine + ocdca  (cytosol_0)
   Genes: Sphingomonas_sp._MAG_02__testmultiplegenomes.RAST.CDS.1006

103. Lysophospholipase L1 (2-acylglycerophosphoethanolamine, n-C14:0) (periplasm), EC 3.1.1.5
   H2O + 1-Acyl-sn-glycero-3-phosphoethanolamine tetradecanoyl <=> H+ + Glycerophosphoethanolamine + Myristic acid  (cytosol_0)
   Genes: Sphingomonas_sp._MAG_02__testmultiplegenomes.RAST.CDS.1006